Benzoate degradation in Levilactobacillus brevis ATCC 14869 = DSM 20054
Subsystem of Lactobacillus brevis ATCC 14869 (Tjmoutinho/Lactobacillus), a genome-scale metabolic model of Levilactobacillus brevis ATCC 14869 = DSM 20054. It holds 4 reactions and 4 genes.
The model file names no subsystems; reactions are grouped by the subsystem or pathway that their identifiers have in BiGG, VMH, KEGG or MetaCyc, so a group may be only a fragment of its pathway.

1. (S)-3-Hydroxybutanoyl-CoA:NADP+ oxidoreductase (rxn01452_c), EC 1.1.1.157
   NADP + (S)-3-Hydroxybutyryl-CoA ⇌ NADPH + H+ + Acetoacetyl-CoA  (cytosol)
   Genes: 649758_._3_._peg_._2117 or 649758_._3_._peg_._2117

2. 4-Carboxymuconolactone carboxy-lyase (rxn02483_c), EC 4.1.1.44
   H+ + 4-Carboxymuconolactone → CO2 + 3-oxoadipate-enol-lactone  (cytosol)
   Genes: 649758_._3_._peg_._138 or 649758_._3_._peg_._139

3. 4-oxalocrotonate tautomerase (rxn02788_c), EC 5.3.2.-, 5.3.2.6
   2-Hydroxymuconate → 4-Oxalocrotonate  (cytosol)
   Genes: 649758_._3_._peg_._1025

4. 4-hydroxybenzoate,NADH:oxygen oxidoreductase (1-hydroxylating, decarboxylating) (rxn00961_c), EC 1.14.13.64
   H2O + NAD + CO2 + Quinol → NADH + O2 + 2 H+ + 4-Hydroxybenzoate  (cytosol)

Genes: 649758_._3_._peg_._2117, 649758_._3_._peg_._138, 649758_._3_._peg_._139, 649758_._3_._peg_._1025